Glycerolipid metabolism in Streptococcus intermedius
Subsystem of 1338.85 (emmamglass/PATHGENN), a genome-scale metabolic model of Streptococcus intermedius. It holds 6 reactions and 9 genes.
The model file names no subsystems; reactions are grouped by the subsystem or pathway that their identifiers have in BiGG, VMH, KEGG or MetaCyc, so a group may be only a fragment of its pathway.
Identifiers like cgy:CGLY_07310 are KEGG genes, often of other species, which seem to stand in for this genome's matching genes.

- Triglyceride + CoA ⇌ 1,2-Diacyl-sn-glycerol + Acyl-CoA in the cytosol. Acyl-Coa:1,2-Diacyl-Sn-Glycerol O-Acyltransferase (EC 2.3.1.20), encoded by cgy:CGLY_07310.
- Phosphatidylglycerol + Diglucosyl-diacylglycerol ⇌ Glycerophosphoglycoglycerolipid + 1,2-Diacyl-sn-glycerol in the cytosol. Phosphatidylglycerol:Membrane-Derived-Oligosaccharide-D-Glucose Glycerophosphotransferase (EC 2.7.8.20), encoded by sie:SCIM_0613 or sje:AAV35_001450 or orn:DV701_17895.
- ATP + 1,2-Diacyl-sn-glycerol ⇌ ADP + H+ + 1,2-diacyl-sn-glycerol 3-phosphate in the cytosol. ATP:1,2-diacylglycerol 3-phosphotransferase (EC 2.7.1.107), encoded by apr:Apre_0330 or sie:SCIM_0893.
- Glycerol + ATP ⇌ ADP + H+ + Glycerol-3-phosphate in the cytosol. ATP:glycerol 3-phosphotransferase (EC 2.7.1.30), encoded by sib:SIR_0156.
- Glycerol-3-phosphate + H2O → Glycerol + Phosphate in the cytosol. Sn-Glycerol-3-Phosphate Phosphohydrolase (EC 3.1.3.21), encoded by vpn:A21D_00453.
- NAD + Glycerol ⇌ NADH + H+ + Glycerone in the cytosol. Glycerol:Nad+ 2-Oxidoreductase (EC 1.1.1.6), encoded by sib:SIR_1077.

Genes: cgy:CGLY_07310, sie:SCIM_0613, sje:AAV35_001450, orn:DV701_17895, sib:SIR_0156, sib:SIR_1077, apr:Apre_0330, sie:SCIM_0893, vpn:A21D_00453